Pathway: Glyoxylate and dicarboxylate metabolism - Alcaligenes sp. SDU_A2
KEGG pathway alcs00630
Organism: Alcaligenes sp. SDU_A2 (Prokaryotes > Bacteria > Betaproteobacteria > Alcaligenes)
The steps and any description are KEGG's general ones. This genome's genes are matched to them by orthology.
Only part of this genome's gene assignments is listed here.
Class: Metabolism > Carbohydrate metabolism

## Glyoxylate cycle (module M00012, partly present)
1. Acetyl-CoA + Oxaloacetate <=> Citrate. Citrate + CoA <=> Acetyl-CoA + H2O + Oxaloacetate (R00351, EC 2.3.3.5). Catalysed by 2-methylcitrate synthase: prpC (AADW57_12535).
2. Citrate <=> cis-Aconitate. Citrate <=> cis-Aconitate + H2O (R01325, EC 4.2.1.3). Catalysed by aconitate hydratase 2 / 2-methylisocitrate dehydratase: acnB (AADW57_12550).
3. cis-Aconitate <=> Isocitrate. Isocitrate <=> cis-Aconitate + H2O (R01900, EC 4.2.1.3). Catalysed by aconitate hydratase 2 / 2-methylisocitrate dehydratase: acnB.
4. Isocitrate => Glyoxylate. Isocitrate <=> Succinate + Glyoxylate (R00479, EC 4.1.3.1). Catalysed by isocitrate/methylisocitrate lyase: aceA (AADW57_07125).
5. Acetyl-CoA + Glyoxylate => (S)-Malate. Reaction R00472 or R00473 then R10612.
6. (S)-Malate <=> Oxaloacetate. Reaction R00342.

## Further reactions
* Glycolate + Oxygen <=> Glyoxylate + Hydrogen peroxide (R00475, EC 1.1.3.15). Catalysed by glycolate dehydrogenase FAD-linked subunit: glcD (AADW57_11845).
* Glycine => Ammonia. Glycine + Tetrahydrofolate + NAD+ <=> 5,10-Methylenetetrahydrofolate + Ammonia + CO2 + NADH + H+ (R01221, EC 1.4.1.27). Catalysed by dihydrolipoyl dehydrogenase: lpdA (AADW57_08485), lpdA (AADW57_12425).
* Glycolate => Glyoxylate. Glycolate + Acceptor <=> Glyoxylate + Reduced acceptor (R00476, EC 1.1.99.14). Catalysed by glycolate dehydrogenase FAD-linked subunit: glcD.
* N-Formylderivatives => Formate. 10-Formyltetrahydrofolate + H2O <=> Formate + Tetrahydrofolate (R00944, EC 3.5.1.10). Catalysed by formyltetrahydrofolate deformylase: purU (AADW57_14310).
